Pathway: Integrated stress response (ISR) signaling pathway - Mycoplasmopsis canis LV
KEGG pathway mcas04156
Organism: Mycoplasmopsis canis LV (Prokaryotes > Bacteria > Mycoplasmatota > Mycoplasmopsis)
The steps and any description are KEGG's general ones. This genome's genes are matched to them by orthology.
Class: Cellular Processes > Cell growth and death

Genes
* AAW50_01565: tRNA-Met [K14230]
* AAW50_01575: tRNA-Met [K14230]
* AAW50_01580: tRNA-Met [K14230]
* dnaK (AAW50_01910): molecular chaperone DnaK [K04043]
